One subsystem of EMBL GEMs Brevundimonas bacteroides DSM 4726, a genome-scale metabolic model of Brevundimonas bacteroides DSM 4726: 10 reactions and 11 genes.
The model file names no subsystems; reactions are grouped by the subsystem or pathway that their identifiers have in BiGG, VMH, KEGG or MetaCyc, so a group may be only a fragment of its pathway.

1. D-serine dehydrogenase
   Nicotinamide adenine dinucleotide phosphate + D-Serine <-> 2-Aminomalonate semialdehyde + H+ + Nicotinamide adenine dinucleotide phosphate - reduced  (cytosol)
   Genes: WP_029417235.1

2. L-serine dehydrogenase, EC 1.1.1.276
   Nicotinamide adenine dinucleotide phosphate + L-Serine <-> 2-Aminomalonate semialdehyde + H+ + Nicotinamide adenine dinucleotide phosphate - reduced  (cytosol)
   Genes: WP_029416872.1 or WP_029417235.1

3. Glycerate kinase, EC 2.7.1.31
   ATP + (R)-Glycerate -> D-Glycerate 2-phosphate + ADP + H+  (cytosol)
   Genes: WP_084176020.1

4. Phosphoglycerate dehydrogenase, EC 1.1.1.95
   3-Phospho-D-glycerate + Nicotinamide adenine dinucleotide -> 3-Phosphohydroxypyruvate + H+ + Nicotinamide adenine dinucleotide - reduced  (cytosol)
   Genes: WP_029416522.1 or WP_029417780.1

5. Phosphoserine transaminase, EC 2.6.1.52
   3-Phosphohydroxypyruvate + L-Glutamate -> 2-Oxoglutarate + O-Phospho-L-serine  (cytosol)
   Genes: WP_029415775.1

6. Phosphoserine phosphatase (L-serine), EC 3.1.3.3
   H2O + O-Phospho-L-serine -> Phosphate + L-Serine  (cytosol)
   Genes: WP_029416146.1

7. Glycine hydroxymethyltransferase, reversible, EC 2.1.2.1
   L-Serine + 5,6,7,8-Tetrahydrofolate <-> Glycine + H2O + 5,10-Methylenetetrahydrofolate  (cytosol)
   Genes: WP_029416095.1

8. Glycine C-acetyltransferase, EC 2.3.1.37
   Acetyl-CoA + Glycine <-> L-2-Amino-3-oxobutanoate + Coenzyme A  (cytosol)
   Genes: WP_029416737.1

9. L-serine deaminase, EC 4.3.1.19
   L-Serine -> Ammonium + Pyruvate  (cytosol)
   Genes: WP_029416969.1

10. L-threonine dehydrogenase, EC 1.1.1.103
   Nicotinamide adenine dinucleotide + L-Threonine -> L-2-Amino-3-oxobutanoate + H+ + Nicotinamide adenine dinucleotide - reduced  (cytosol)
   Genes: WP_035294176.1

Genes: WP_029417235.1, WP_029416095.1, WP_029416737.1, WP_084176020.1, WP_029416872.1, WP_029416522.1, WP_029417780.1, WP_029415775.1, WP_029416146.1, WP_029416969.1, WP_035294176.1

Subsystem: Glycine and Serine Metabolism